eciCG875 (xueliang20/MPECMM): Valine, leucine and isoleucine degradation
Organism: Corynebacterium glutamicum ATCC 13032
3 reactions.
The model file names no subsystems; reactions are grouped by the subsystem or pathway that their identifiers have in BiGG, VMH, KEGG or MetaCyc, so a group may be only a fragment of its pathway.

reaction | equation | compartment | EC | gene rule | PMID
2-oxoisovalerate dehydrogenase (acylating; 4-methyl-2-oxopentaoate) | Coenzyme A + Nicotinamide adenine dinucleotide + 4-Methyl-2-oxopentanoate → Nicotinamide adenine dinucleotide - reduced + CO2 + Isovaleryl-CoA | cytosol | 1.2.1, 1.2.1.25 | - | -
2-oxoisovalerate dehydrogenase (acylating; 3-methyl-2-oxobutanoate) | Coenzyme A + Nicotinamide adenine dinucleotide + 3-Methyl-2-oxobutanoate → Nicotinamide adenine dinucleotide - reduced + CO2 + Isobutyryl-CoA | cytosol | 1.2.1.25 | - | -
2-oxoisovalerate dehydrogenase (acylating; 3-methyl-2-oxopentanoate) | Coenzyme A + Nicotinamide adenine dinucleotide + (S)-3-Methyl-2-oxopentanoate → Nicotinamide adenine dinucleotide - reduced + CO2 + 2-Methylbutanoyl-CoA | cytosol | 1.2.1, 1.2.1.25 | - | -